Glyoxylate and dicarboxylate metabolism in Escherichia coli DEC12A
Subsystem of AGORA2 Escherichia coli DEC12A, a genome-scale metabolic model of Escherichia coli DEC12A, version 2.01. It holds 16 reactions and 36 genes.

1. 2-Hydroxy-3-oxoadipate glyoxylate-lyase (carboxylating)
   2-Hydroxy-3-oxoadipate + CO2 <=> 2-Oxoglutarate + glyoxylate + H+  (cytosol)
   Genes: BE86_RS12350

2. glyoxalate carboligase, EC 4.1.1.47
   2 glyoxylate + H+ => 2-Hydroxy-3-oxopropanoate + CO2  (cytosol)
   Genes: BE86_RS21820 or WP_001298998.1

3. hydroxypyruvate isomerase, EC 5.3.1.22
   3-hydroxypyruvate <=> 2-Hydroxy-3-oxopropanoate  (cytosol)
   Genes: BE86_RS10175 or WP_000943558.1 or BE86_RS21815

4. tartronate semialdehyde reductase irreversible
   2-Hydroxy-3-oxopropanoate + H+ + NADH => D-glycerate + NAD+  (cytosol)
   Genes: (WP_000765839.1 or WP_001303675.1 or BE86_RS07925 or BE86_RS21810) or (WP_001303675.1 or BE86_RS07925 or BE86_RS21810 or WP_000765839.1)

5. Glycerate Kinase, EC 2.7.1.165, 2.7.1.31
   ATP + D-glycerate => D-Glycerate 2-phosphate + ADP + H+  (cytosol)
   Genes: BE86_RS16315 or BE86_RS11600 or WP_000789751.1

6. tartronate semialdehyde reductase, NADP, EC 1.1.1.60
   2-Hydroxy-3-oxopropanoate + H+ + NADPH <=> D-glycerate + NADP+  (cytosol)
   Genes: (WP_000765839.1 or BE86_RS07925 or BE86_RS21810 or WP_001303675.1) or (WP_000765839.1 or BE86_RS07925 or BE86_RS21810 or WP_001303675.1)

7. Glyoxylate Oxidase
   glyoxylate + H2O + NAD+ => 2 H+ + NADH + oxalate(2-)  (cytosol)
   Genes: WP_000115948.1 or WP_000183978.1 or WP_001075711.1

8. Glyoxylate synthase, reversible, EC 2.3.3.9
   CoA + H+ + L-malate <=> Acetyl-CoA + glyoxylate + H2O  (cytosol)
   Genes: 868191.3.4681_44.peg

9. Formate Dehydrogenase, EC 1.2.1.2
   Formate + NAD+ => CO2 + NADH  (cytosol)
   Genes: BE86_RS16955 or (BE86_RS16970 or BE86_RS16965) or BE86_RS16960 or BE86_RS16830 or (BE86_RS04095 or BE86_RS04090) or BE86_RS04105 or BE86_RS04100 or BE86_RS04085

10. Glycolaldehyde dehydrogenase, EC 1.2.1.21
   glycolaldehyde + H2O + NAD+ <=> glycolate + 2 H+ + NADH  (cytosol)
   Genes: BE86_RS17330

11. lacaldehyde reductase (S-propane-1,2-diol forming), EC 1.1.1.77
   H+ + (S)-lactaldehyde + NADH <=> (S)-propane-1,2-diol + NAD+  (cytosol)
   Genes: (WP_000013588.1 or BE86_RS09890) or (WP_000013588.1 or BE86_RS09890)

12. Phosphoglycolate Phosphatase, EC 3.1.3.18
   2-phosphonatoglycolate(3-) + H2O => glycolate + phosphate  (cytosol)
   Genes: WP_001031729.1 or BE86_RS06755

13. (R,R)-tartrate carboxy-lyase (D-glycerate-forming), irreversible
   H+ + L-tartrate => CO2 + D-glycerate  (cytosol)
   Genes: BE86_RS15440 and BE86_RS15440

14. L(+)-tartrate dehydratase, EC 4.2.1.32
   L-tartrate => H2O + Oxaloacetate  (cytosol)
   Genes: BE86_RS08330 or BE86_RS08335

15. tartrate dehydrogenase, EC 1.1.1.93
   NAD+ + L-tartrate <=> H+ + NADH + Oxaloglycolate  (cytosol)
   Genes: (BE86_RS15440 and BE86_RS15440) or (BE86_RS15440 or WP_000978509.1)

16. meso-Tartaric acid:NAD+ oxidoreductase, EC 1.1.1.93
   NAD+ + meso-Tartrate <=> H+ + NADH + Oxaloglycolate  (cytosol)
   Genes: (BE86_RS15440 and BE86_RS15440) or (BE86_RS15440 or WP_000978509.1)